1465490.0 (lanl/friendlyNets): Fructose and mannose metabolism
Organism: Parafilimonas terrae
11 reactions and 16 genes.
The model file names no subsystems; reactions are grouped by the subsystem or pathway that their identifiers have in BiGG, VMH, KEGG or MetaCyc, so a group may be only a fragment of its pathway.

1. D-sorbitol-6-phosphate:NAD 2-oxidoreductase (rxn03886_c0), EC 1.1.1.140
   Sorbitol 6-phosphate + NAD <-> NADH + H+ + D-fructose-6-phosphate  (cytosol)
   Genes: MBE7201889.1

2. D-Fructose 1-phosphate D-glyceraldehyde-3-phosphate-lyase (rxn01870_c0), EC 4.1.2.13
   D-fructose-1-phosphate <-> D-Glyceraldehyde + Glycerone-phosphate  (cytosol)
   Genes: MBE7203446.1 or MBE7201160.1

3. L-Rhamnulose-1-phosphate lactaldehyde-lyase (rxn01621_c0), EC 4.1.2.19
   L-Rhamnulose 1-phosphate <-> Glycerone-phosphate + L-Lactaldehyde  (cytosol)
   Genes: (MBE7201198.1 or MBE7204113.1) and (MBE7201198.1 or MBE7204113.1)

4. GDP-L-fucose:NADP+ 4-oxidoreductase (3,5-epimerizing) (rxn03962_c0), EC 1.1.1.271
   GDP-L-fucose + NADP <-> NADPH + H+ + GDP-4-dehydro-D-rhamnose  (cytosol)
   Genes: MBE7203333.1 or MBE7203920.1 or MBE7196682.1

5. L-Rhamnose ketol-isomerase (rxn01761_c0), EC 5.3.1.14
   L-Rhamnose <-> L-Rhamnulose  (cytosol)
   Genes: MBE7204112.1

6. L-Rhamnose ketol-isomerase (rxn15337_c0), EC 5.3.1.14
   beta-L-Rhamnose <-> L-Rhamnulose  (cytosol)
   Genes: MBE7204112.1

7. L-Rhamnose ketol-isomerase (rxn15338_c0), EC 5.3.1.14
   alpha-L-Rhamnose <-> L-Rhamnulose  (cytosol)
   Genes: MBE7204112.1

8. D-Mannose 6-phosphate 1,6-phosphomutase (rxn01329_c0), EC 5.4.2.8
   D-mannose-6-phosphate <-> D-Mannose1-phosphate  (cytosol)
   Genes: MBE7204627.1 or MBE7200124.1 or MBE7198486.1

9. GTP:alpha-D-mannose-1-phosphate guanylyltransferase (rxn00641_c0), EC 2.7.7.13
   D-Mannose1-phosphate + GTP -> PPi + GDP-mannose  (cytosol)
   Genes: MBE7200136.1 or MBE7197753.1 or MBE7202777.1

10. GDP-mannose 4,6-hydro-lyase (GDP-4-dehydro-6-deoxy-D-mannose-forming) (rxn00642_c0), EC 4.2.1.47
   GDP-mannose -> GDP-4-dehydro-D-rhamnose + H2O  (cytosol)
   Genes: MBE7201806.1

11. GDP:D-mannose-1-phosphate guanylyltransferase (rxn00640_c0), EC 2.7.7.22
   GDP + D-Mannose1-phosphate -> Phosphate + GDP-mannose  (cytosol)
   Genes: MBE7200136.1 or MBE7197753.1 or MBE7202777.1

Genes: MBE7201806.1, MBE7200136.1, MBE7197753.1, MBE7202777.1, MBE7201889.1, MBE7203446.1, MBE7201160.1, MBE7203333.1, MBE7203920.1, MBE7196682.1, MBE7204112.1, MBE7201198.1, MBE7204113.1, MBE7204627.1, MBE7200124.1, MBE7198486.1